nicotinate degradation III in an organism or community that the file does not name
Subsystem of C_symbiosum (DriesClose/Validation-PaRMMoSaHN), a genome-scale metabolic model of an organism or community that the file does not name. It holds 4 reactions and 5 genes.

reaction | equation | compartment | EC | gene rule | PMID
rxn00987_c0: 2,3-Dimethylmalate pyruvate-lyase | 2,3-Dimethylmalate ⇌ Pyruvate + Propionate | cytosol | 4.1.3.32 | NOEMGP_13100 | -
rxn01261_c0: nicotinate:NADP+ 6-oxidoreductase (hydroxylating) | H+ + NADPH + 6-Hydroxynicotinate → H2O + NADP + Niacin | cytosol | 1.17.1.5, 1.5.1.13 | NOEMGP_00745 | -
rxn02202_c0: (2R,3S)-2,3-dimethylmalate hydro-lyase (dimethylmaleate-forming) | 2,3-Dimethylmalate ⇌ H2O + Dimethylmaleic acid | cytosol | 4.2.1.85 | NOEMGP_05675 and NOEMGP_05680 | -
rxn07775_c0: (S)-2-hydroxymethylglutarate:NAD+ oxidoreductase | H+ + NADH + 2-Formylglutarate ⇌ NAD + (S)-2-(Hydroxymethyl)glutarate | cytosol | 1.1.1.291 | NOEMGP_05520 | -